One subsystem of Path2Models BMID000000142547, a genome-scale metabolic model of Methanosarcina mazei Tuc01: 5 reactions and 4 genes.
The model assigns no subsystems; reactions are grouped by the KEGG pathway of their KEGG reaction, so a group may be only a fragment of its pathway. Arrows are two-way because the pipeline did not curate directions.

reaction | equation | compartment | EC | gene rule | PMID
Acetyl-CoA:acetyl-CoA C-acetyltransferase | CoA + acetoacetyl-CoA(4-) ⇌ 2 acetyl-CoA(4-) | intracellular | 2.3.1.16, 2.3.1.9 | MMTUC01_RS04155 [MmTuc01_0896] | -
R02670 | 2 H(+) + 2 hydrogen peroxide + 2 superoxide + Cinnavalininate ⇌ 2 3-hydroxyanthranilate + 4 dioxygen | intracellular | 1.11.1.21, 1.11.1.6 | MMTUC01_RS09390 [MmTuc01_2030] or MMTUC01_RS12070 [MmTuc01_2607] | -
N-Formylanthranilate amidohydrolase | H2O + N-formylanthranilate ⇌ H(+) + anthranilate + formate | intracellular | 3.5.1.9 | MMTUC01_RS13285 [MmTuc01_2886] | -
N-Formyl-L-kynurenine amidohydrolase | H(+) + L-kynurenine zwitterion + formate ⇌ N-formyl-L-kynurenine zwitterion + H2O | intracellular | 3.5.1.9 | MMTUC01_RS13285 [MmTuc01_2886] | -
Aryl-formylamine amidohydrolase | H2O + 5-hydroxy-N-formylkynurenine ⇌ H(+) + 5-hydroxy-L-kynurenine + formate | intracellular | 3.5.1.9 | MMTUC01_RS13285 [MmTuc01_2886] | -

Subsystem: Tryptophan metabolism